P1_A3 (Mvgnu/glyclact): Folate Metabolism
Organism: an organism or community that the file does not name
13 reactions and 15 genes.
The model file names no subsystems; reactions are grouped by the subsystem or pathway that their identifiers have in BiGG, VMH, KEGG or MetaCyc, so a group may be only a fragment of its pathway.

1. Alkaline phosphatase  Dihydroneopterin, EC 3.1.3.1
   2-Amino-4-hydroxy-6-(erythro-1,2,3-trihydroxypropyl)dihydropteridine triphosphate + 3 H2O => Dihydroneopterin + 2 H+ + 3 Phosphate  (cytosol)
   Genes: LPDLLENK_04351
   KEGG R04620; MetaNetX MNXR139295

2. Folate reductase, EC 1.5.1.3
   Folate + NADPH + H+ => 7,8-Dihydrofolate + NADP+  (cytosol)
   Genes: LPDLLENK_00011
   Rhea 31103, 31104; KEGG R02236; MetaNetX MNXR97400

3. Formate-tetrahydrofolate ligase, EC 6.3.4.3
   ATP + Formate + 5,6,7,8-Tetrahydrofolate => 10-Formyltetrahydrofolate + ADP + Phosphate  (cytosol)
   Genes: LPDLLENK_01637
   Rhea 20221, 20222; KEGG R00943; MetaNetX MNXR99672

4. Methenyltetrahydrofolate cyclohydrolase, EC 1.5.1.15, 3.5.4.9
   H2O + 5,10-Methenyltetrahydrofolate <=> 10-Formyltetrahydrofolate + H+  (cytosol)
   Genes: LPDLLENK_00709 or LPDLLENK_01637
   Rhea 23700, 23701; KEGG R01655; MetaNetX MNXR101748

5. Glycolaldehyde dehydrogenase, EC 1.2.1.21
   Glycolaldehyde + H2O + NAD+ => Glycolate + 2 H+ + NADH  (cytosol)
   Genes: LPDLLENK_01647 or LPDLLENK_02492 or LPDLLENK_02495 or LPDLLENK_02912
   Rhea 20001, 20002; KEGG R01333; MetaNetX MNXR100060

6. Glycine Cleavage System, EC 1.4.4.2, 1.8.1.4, 2.1.2.10
   Glycine + NAD+ + 5,6,7,8-Tetrahydrofolate => CO2 + 5,10-Methylenetetrahydrofolate + NADH + Ammonium  (cytosol)
   Genes: LPDLLENK_04506 and LPDLLENK_04905 and LPDLLENK_04907
   Rhea 27758, 27759; KEGG R01221; MetaNetX MNXR100330

7. Methylenetetrahydrofolate dehydrogenase (NADP), EC 1.5.1.5
   5,10-Methylenetetrahydrofolate + NADP+ <=> 5,10-Methenyltetrahydrofolate + NADPH  (cytosol)
   Genes: LPDLLENK_00709
   Rhea 22812, 22813; KEGG R01220; MetaNetX MNXR101749

8. Tetrahydrofolate aminomethyltransferase, EC 2.1.2.10
   H2O + 5,10-Methenyltetrahydrofolate => 5-Formyltetrahydrofolate + H+  (cytosol)
   Rhea 34767, 34768; KEGG R02300; MetaNetX MNXR99614

9. Aminomethyltransferase, EC 2.1.2.10
   5-Formyltetrahydrofolate + H+ => H2O + 5,10-Methenyltetrahydrofolate  (cytosol)
   Genes: LPDLLENK_03148
   Rhea 34767, 34768; KEGG R02300; MetaNetX MNXR99614

10. 5 formethyltetrahydrofolate cyclo ligase, EC 6.3.3.2
   5-Formyltetrahydrofolate + ATP => ADP + 5,10-Methenyltetrahydrofolate + Phosphate  (cytosol)
   Genes: LPDLLENK_03148
   Rhea 10488, 10489; KEGG R02301; MetaNetX MNXR99668

11. 5 10 methylenetetrahydrofolatereductase  NADPH, EC 1.5.1.20
   2 H+ + 5,10-Methylenetetrahydrofolate + NADPH => 5-Methyltetrahydrofolate + NADP+  (cytosol)
   Genes: LPDLLENK_04075
   Rhea 19817, 19818; KEGG R01224; MetaNetX MNXR101752

12. 2-amino-4-hydroxy-6-hydroxymethyldihydropteridine diphosphokinase
   2 Amino 4 hydroxy 6 hydroxymethyl 7 8 dihydropteridine + ATP => 2 Amino 4 hydroxy 6 hydroxymethyl 7 8 dihydropteridine diphosphate + AMP + H+  (cytosol)
   Genes: LPDLLENK_04238
   MetaNetX MNXR138523

13. Dihydropteroate synthase, EC 2.5.1.15
   2 Amino 4 hydroxy 6 hydroxymethyl 7 8 dihydropteridine diphosphate + 4-Aminobenzoate => Dihydropteroate + Diphosphate  (cytosol)
   Genes: LPDLLENK_04236
   MetaNetX MNXR143108

Genes: LPDLLENK_04351, LPDLLENK_04236, LPDLLENK_00011, LPDLLENK_03148, LPDLLENK_01637, LPDLLENK_01647, LPDLLENK_02492, LPDLLENK_02495, LPDLLENK_02912, LPDLLENK_04506, LPDLLENK_04905, LPDLLENK_04907, LPDLLENK_04238, LPDLLENK_00709, LPDLLENK_04075